A KEGG organism pathway
Organism: Gimesia maris (Prokaryotes > Bacteria > Planctomycetota > Gimesia) (part 1 of 2)
Derived from the reference map by orthology, which does not show that the pathway is active here.

[Reaction sequence 1]
1) beta-D-Glucose 6-phosphate <=> D-Glucono-1,5-lactone 6-phosphate. beta-D-Glucose 6-phosphate + NADP+ <=> D-Glucono-1,5-lactone 6-phosphate + NADPH + H+ (R02736, EC 1.1.1.363, 1.1.1.49). Catalysed by glucose-6-phosphate 1-dehydrogenase: zwf (GmarT_52200). Alternatively: beta-D-Glucose 6-phosphate + NAD+ <=> D-Glucono-1,5-lactone 6-phosphate + NADH + H+ (R10907, EC 1.1.1.363). Catalysed by glucose-6-phosphate 1-dehydrogenase: zwf.
2) D-Glucono-1,5-lactone 6-phosphate <=> 6-Phospho-D-gluconate. D-Glucono-1,5-lactone 6-phosphate + H2O <=> 6-Phospho-D-gluconate (R02035, EC 3.1.1.31). Catalysed by 6-phosphogluconolactonase: pgl_1 (GmarT_23220), pgl_2 (GmarT_33380), pgl_3 (GmarT_35160), pgl_4 (GmarT_47410).
3) 6-Phospho-D-gluconate <=> D-Ribulose 5-phosphate. 6-Phospho-D-gluconate + NADP+ <=> D-Ribulose 5-phosphate + CO2 + NADPH + H+ (R01528, EC 1.1.1.44). Catalysed by 6-phosphogluconate dehydrogenase: gndA (GmarT_23130). Alternatively: 6-Phospho-D-gluconate + NAD+ <=> D-Ribulose 5-phosphate + CO2 + NADH + H+ (R10221, EC 1.1.1.343). Catalysed by 6-phosphogluconate dehydrogenase: gndA.
4) D-Ribulose 5-phosphate <=> D-Xylulose 5-phosphate (R01529, EC 5.1.3.1). Catalysed by ribulose-phosphate 3-epimerase: rpe (GmarT_25290).
5) From the product of step 3: D-Ribulose 5-phosphate <=> D-Ribose 5-phosphate. D-Ribose 5-phosphate <=> D-Ribulose 5-phosphate (R01056, EC 5.3.1.6). Catalysed by ribose 5-phosphate isomerase B: rpiB (GmarT_07360), ywlF (GmarT_12060).
6) D-Ribose 5-phosphate + D-Xylulose 5-phosphate <=> Sedoheptulose 7-phosphate + D-Glyceraldehyde 3-phosphate. Sedoheptulose 7-phosphate + D-Glyceraldehyde 3-phosphate <=> D-Ribose 5-phosphate + D-Xylulose 5-phosphate (R01641, EC 2.2.1.1). Catalysed by transketolase: tkt (GmarT_41680), dxs_2 (GmarT_53630), tktA (GmarT_53640).
7) Sedoheptulose 7-phosphate + D-Glyceraldehyde 3-phosphate <=> D-Erythrose 4-phosphate + D-Fructose 6-phosphate (R08575, EC 2.2.1.2). Catalysed by transaldolase: tal_1 (GmarT_52590).
8) D-Erythrose 4-phosphate + D-Xylulose 5-phosphate <=> D-Fructose 6-phosphate + D-Glyceraldehyde 3-phosphate. D-Fructose 6-phosphate + D-Glyceraldehyde 3-phosphate <=> D-Erythrose 4-phosphate + D-Xylulose 5-phosphate (R01067, EC 2.2.1.1). Catalysed by transketolase: tkt, dxs_2, tktA.
9) D-Fructose 6-phosphate <=> alpha-D-Glucose 6-phosphate. alpha-D-Glucose 6-phosphate <=> D-Fructose 6-phosphate (R13199, EC 5.3.1.9). Catalysed by glucose-6-phosphate isomerase: pgi (GmarT_41690).
10) alpha-D-Glucose 6-phosphate <=> beta-D-Glucose 6-phosphate (R02739, EC 5.3.1.9). Catalysed by glucose-6-phosphate isomerase: pgi.

[Reaction sequence 2]
1) L-Aspartate <=> 4-Phospho-L-aspartate. ATP + L-Aspartate <=> ADP + 4-Phospho-L-aspartate (R00480, EC 2.7.2.4). Catalysed by aspartate kinase: yclM (GmarT_17610), lysC (GmarT_24560).
2) 4-Phospho-L-aspartate <=> L-Aspartate 4-semialdehyde. L-Aspartate 4-semialdehyde + Orthophosphate + NADP+ <=> 4-Phospho-L-aspartate + NADPH + H+ (R02291, EC 1.2.1.11). Catalysed by aspartate-semialdehyde dehydrogenase: asd2 (GmarT_22690).
3) L-Aspartate 4-semialdehyde <=> L-2,4-Diaminobutanoate. L-Glutamate + L-Aspartate 4-semialdehyde <=> 2-Oxoglutarate + L-2,4-Diaminobutanoate (R06977, EC 2.6.1.76). Catalysed by diaminobutyrate-2-oxoglutarate transaminase: ectB (GmarT_46230).
4) L-2,4-Diaminobutanoate <=> N(gamma)-Acetyldiaminobutyrate. L-2,4-Diaminobutanoate + Acetyl-CoA <=> N(gamma)-Acetyldiaminobutyrate + CoA (R06978, EC 2.3.1.178). Catalysed by L-2,4-diaminobutyric acid acetyltransferase: ectA (GmarT_46220).
5) N(gamma)-Acetyldiaminobutyrate <=> Ectoine. N(gamma)-Acetyldiaminobutyrate <=> H2O + Ectoine (R06979, EC 4.2.1.108). Catalysed by L-ectoine synthase: ectC (GmarT_46240).

[Reaction sequence 3]
1) Sulfate <=> Adenylyl sulfate. ATP + Sulfate <=> Diphosphate + Adenylyl sulfate (R00529, EC 2.7.7.4). Catalysed by sulfate adenylyltransferase: sat (GmarT_35370).
2) Adenylyl sulfate <=> 3'-Phosphoadenylyl sulfate. ATP + Adenylyl sulfate <=> ADP + 3'-Phosphoadenylyl sulfate (R00509, EC 2.7.1.25). Catalysed by adenylylsulfate kinase: cysC (GmarT_46940).
3) 3'-Phosphoadenylyl sulfate <=> Sulfite. Thioredoxin + 3'-Phosphoadenylyl sulfate <=> Thioredoxin disulfide + Sulfite + Adenosine 3',5'-bisphosphate (R02021, EC 1.8.4.8). Catalysed by phosphoadenosine phosphosulfate reductase: cysH (GmarT_40280).
4) Sulfite <=> Hydrogen sulfide. Hydrogen sulfide + 6 Oxidized ferredoxin + 3 H2O <=> Sulfite + 6 Reduced ferredoxin + 6 H+ (R00859, EC 1.8.7.1). Catalysed by sulfite reductase (ferredoxin): sir (GmarT_40120).

[Reaction sequence 4]
1) Acetyl-CoA <=> Acetyl phosphate. Acetyl-CoA + Orthophosphate <=> CoA + Acetyl phosphate (R00230, EC 2.3.1.8). Catalysed by putative phosphotransacetylase: pduL (GmarT_50950).
2) Acetyl phosphate <=> Acetate. ATP + Acetate <=> ADP + Acetyl phosphate (R00315, EC 2.7.2.1). Catalysed by acetate kinase: ackA (GmarT_50980).

[Reaction sequence 5 (genes listed for only part of it)]
1) Acetyl-CoA <=> Pyruvate. 2 Reduced ferredoxin + Acetyl-CoA + CO2 + 2 H+ <=> 2 Oxidized ferredoxin + Pyruvate + CoA (R01196, EC 1.2.7.11). Catalysed by 2-oxoglutarate/2-oxoacid ferredoxin oxidoreductase subunit alpha: korA (GmarT_53710); 2-oxoglutarate/2-oxoacid ferredoxin oxidoreductase subunit beta: korB (GmarT_53700).
2) Pyruvate <=> Phosphoenolpyruvate. ATP + Pyruvate + H2O <=> AMP + Phosphoenolpyruvate + Orthophosphate (R00199, EC 2.7.9.2). Catalysed by pyruvate, water dikinase: ppsA_1 (GmarT_18930), ppsA_2 (GmarT_23940). Alternatively: ATP + Pyruvate + Orthophosphate <=> AMP + Phosphoenolpyruvate + Diphosphate (R00206, EC 2.7.9.1). Catalysed by pyruvate, orthophosphate dikinase: ppdK (GmarT_11580).
3) Phosphoenolpyruvate <=> Oxaloacetate. Reaction R00345. No gene is listed for this step.
* Alternative to steps 2-3: Pyruvate <=> Oxaloacetate. ATP + Pyruvate + HCO3- <=> ADP + Orthophosphate + Oxaloacetate (R00344, EC 6.4.1.1). Catalysed by pyruvate carboxylase: cfiB (GmarT_47210).
4) Oxaloacetate <=> (S)-Malate. (S)-Malate + NAD+ <=> Oxaloacetate + NADH + H+ (R00342, EC 1.1.1.37). Catalysed by malate dehydrogenase: mdh_2 (GmarT_36500).
5) (S)-Malate <=> Fumarate. (S)-Malate <=> Fumarate + H2O (R01082, EC 4.2.1.2). Catalysed by fumarate hydratase, class II: fumC (GmarT_02350).
6) Fumarate <=> Succinate. Quinone + Succinate <=> Hydroquinone + Fumarate (R02164, EC 1.3.5.1). Catalysed by succinate dehydrogenase flavoprotein subunit: frdA (GmarT_12680); succinate dehydrogenase iron-sulfur subunit: frdB (GmarT_12690); succinate dehydrogenase cytochrome b subunit: GmarT_12670.
7) Succinate <=> Succinyl-CoA. ATP + Succinate + CoA <=> ADP + Orthophosphate + Succinyl-CoA (R00405, EC 6.2.1.5). Catalysed by succinyl-CoA synthetase alpha subunit: sucD_1 (GmarT_13300); succinyl-CoA synthetase beta subunit: sucC (GmarT_13290).
8) Succinyl-CoA <=> 2-Oxoglutarate. 2 Reduced ferredoxin + Succinyl-CoA + CO2 + 2 H+ <=> 2 Oxidized ferredoxin + 2-Oxoglutarate + CoA (R01197, EC 1.2.7.11, 1.2.7.3). Catalysed by 2-oxoglutarate/2-oxoacid ferredoxin oxidoreductase subunit alpha: korA; 2-oxoglutarate/2-oxoacid ferredoxin oxidoreductase subunit beta: korB.
9) 2-Oxoglutarate <=> Isocitrate. Reaction R00267. No gene is listed for this step.
10) Isocitrate <=> cis-Aconitate. Isocitrate <=> cis-Aconitate + H2O (R01900, EC 4.2.1.3). Catalysed by aconitate hydratase A / 2-methylisocitrate dehydratase: acn (GmarT_12210).
11) cis-Aconitate <=> Citrate. Citrate <=> cis-Aconitate + H2O (R01325, EC 4.2.1.3). Catalysed by aconitate hydratase A / 2-methylisocitrate dehydratase: acn.
12) Citrate <=> (3S)-Citryl-CoA. Reaction R01322. No gene is listed for this step.
13) (3S)-Citryl-CoA <=> Oxaloacetate + Acetyl-CoA. Reaction R00354. No gene is listed for this step.

[Reaction sequence 6 (genes listed for only part of it)]
1) CO2 + D-Ribulose 1,5-bisphosphate <=> 3-Phospho-D-glycerate. Reaction R00024. No gene is listed for this step.
2) 3-Phospho-D-glycerate <=> 3-Phospho-D-glyceroyl phosphate. ATP + 3-Phospho-D-glycerate <=> ADP + 3-Phospho-D-glyceroyl phosphate (R01512, EC 2.7.2.3). Catalysed by phosphoglycerate kinase: pgk (GmarT_04920).
3) 3-Phospho-D-glyceroyl phosphate <=> D-Glyceraldehyde 3-phosphate. D-Glyceraldehyde 3-phosphate + Orthophosphate + NAD+ <=> 3-Phospho-D-glyceroyl phosphate + NADH + H+ (R01061, EC 1.2.1.12). Catalysed by glyceraldehyde 3-phosphate dehydrogenase (phosphorylating): gapA (GmarT_25300).
4) D-Glyceraldehyde 3-phosphate <=> Glycerone phosphate (R01015, EC 5.3.1.1). Catalysed by triosephosphate isomerase (TIM): GmarT_20920.
5) D-Glyceraldehyde 3-phosphate + Glycerone phosphate <=> D-Fructose 1,6-bisphosphate. D-Fructose 1,6-bisphosphate <=> Glycerone phosphate + D-Glyceraldehyde 3-phosphate (R01068, EC 4.1.2.13). Catalysed by fructose-bisphosphate aldolase, class I: GmarT_42680; fructose-bisphosphate aldolase, class II: fba (GmarT_10280).
6) D-Fructose 1,6-bisphosphate <=> D-Fructose 6-phosphate. Reaction R00762. No gene is listed for this step.
7) D-Fructose 6-phosphate + D-Glyceraldehyde 3-phosphate <=> D-Erythrose 4-phosphate + D-Xylulose 5-phosphate. Reaction R01067 (tkt, dxs_2, tktA), as in step 8 of reaction sequence 1.
8) D-Erythrose 4-phosphate + Glycerone phosphate <=> Sedoheptulose 1,7-bisphosphate. Sedoheptulose 1,7-bisphosphate <=> Glycerone phosphate + D-Erythrose 4-phosphate (R01829, EC 4.1.2.13). Catalysed by fructose-bisphosphate aldolase, class I: GmarT_42680; fructose-bisphosphate aldolase, class II: fba.
9) From the product of step 7: D-Erythrose 4-phosphate + D-Fructose 6-phosphate <=> Sedoheptulose 7-phosphate + D-Glyceraldehyde 3-phosphate. Reaction R08575 (tal_1), as in step 7 of reaction sequence 1.
10) From the product of step 8: Sedoheptulose 1,7-bisphosphate <=> Sedoheptulose 7-phosphate. Reaction R01845. No gene is listed for this step.
11) Sedoheptulose 7-phosphate + D-Glyceraldehyde 3-phosphate <=> D-Ribose 5-phosphate + D-Xylulose 5-phosphate. Reaction R01641 (tkt, dxs_2, tktA), as in step 6 of reaction sequence 1.
12) D-Ribose 5-phosphate <=> D-Ribulose 5-phosphate. Reaction R01056 (rpiB, ywlF), as in step 5 of reaction sequence 1.
13) From the product of step 11: D-Xylulose 5-phosphate <=> D-Ribulose 5-phosphate. Reaction R01529 (rpe), as in step 4 of reaction sequence 1.
14) D-Ribulose 5-phosphate <=> D-Ribulose 1,5-bisphosphate. Reaction R01523. No gene is listed for this step.

[Reaction sequence 7 (genes listed for only part of it)]
1) Glycine <=> L-Serine. 5,10-Methylenetetrahydrofolate + Glycine + H2O <=> Tetrahydrofolate + L-Serine (R00945, EC 2.1.2.1). Catalysed by glycine hydroxymethyltransferase: glyA (GmarT_22570).
2) L-Serine <=> Hydroxypyruvate. L-Serine + Glyoxylate <=> Hydroxypyruvate + Glycine (R00588, EC 2.6.1.45). Catalysed by alanine-glyoxylate transaminase / serine-glyoxylate transaminase / serine-pyruvate transaminase: pucG (GmarT_49220).
3) Hydroxypyruvate <=> D-Glycerate. Reaction R01388. No gene is listed for this step.
4) D-Glycerate <=> 2-Phospho-D-glycerate. D-Glycerate + ATP <=> 2-Phospho-D-glycerate + ADP (R08572, EC 2.7.1.165). Catalysed by glycerate 2-kinase: ttuD (GmarT_10210).
5) 2-Phospho-D-glycerate <=> Phosphoenolpyruvate. 2-Phospho-D-glycerate <=> Phosphoenolpyruvate + H2O (R00658, EC 4.2.1.11). Catalysed by enolase 1/2/3: eno_1 (GmarT_34890), eno_2 (GmarT_57620).
6) Phosphoenolpyruvate <=> Oxaloacetate. Reaction R00345. No gene is listed for this step.
7) Oxaloacetate <=> (S)-Malate. Reaction R00342 (mdh_2), as in step 4 of reaction sequence 5.
8) (S)-Malate <=> L-Malyl-CoA. Reaction R01256. No gene is listed for this step.
9) L-Malyl-CoA <=> Glyoxylate. Reaction R00473. No gene is listed for this step.
10) Glyoxylate <=> Glycine. Reaction R00588 (pucG), as in step 2 of reaction sequence 7.

[Reaction sequence 8 (genes listed for only part of it)]
1) D-Gluconic acid <=> 2-Dehydro-3-deoxy-D-gluconate. Reaction R01538. No gene is listed for this step.
2) 2-Dehydro-3-deoxy-D-gluconate <=> 2-Dehydro-3-deoxy-6-phospho-D-gluconate. ATP + 2-Dehydro-3-deoxy-D-gluconate <=> ADP + 2-Dehydro-3-deoxy-6-phospho-D-gluconate (R01541, EC 2.7.1.45). Catalysed by 2-dehydro-3-deoxygluconokinase: kdgK_3 (GmarT_59340).
3) 2-Dehydro-3-deoxy-6-phospho-D-gluconate <=> D-Glyceraldehyde 3-phosphate + Pyruvate (R05605, EC 4.1.2.14). Catalysed by 2-dehydro-3-deoxyphosphogluconate aldolase / (4S)-4-hydroxy-2-oxoglutarate aldolase: kdgA (GmarT_24640).
4) D-Glyceraldehyde 3-phosphate <=> 3-Phospho-D-glyceroyl phosphate. Reaction R01061 (gapA), as in step 3 of reaction sequence 6.
5) 3-Phospho-D-glyceroyl phosphate <=> 3-Phospho-D-glycerate. Reaction R01512 (pgk), as in step 2 of reaction sequence 6.

[Reaction sequence 9 (genes listed for only part of it)]
1) D-Ribulose 5-phosphate + Formaldehyde <=> D-arabino-Hex-3-ulose 6-phosphate (R05338, EC 4.1.2.43). Catalysed by 3-hexulose-6-phosphate synthase: hxlA (GmarT_59230).
2) D-arabino-Hex-3-ulose 6-phosphate <=> D-Fructose 6-phosphate. Reaction R05339. No gene is listed for this step.
3) D-Fructose 6-phosphate <=> D-Fructose 1,6-bisphosphate. ATP + D-Fructose 6-phosphate <=> ADP + D-Fructose 1,6-bisphosphate (R00756, EC 2.7.1.11). Catalysed by ATP-dependent phosphofructokinase / diphosphate-dependent phosphofructokinase: pfp (GmarT_03490), pfkA1 (GmarT_23150), pfkA (GmarT_30020).
4) D-Fructose 1,6-bisphosphate <=> D-Glyceraldehyde 3-phosphate. Reaction R01068 (GmarT_42680, fba), as in step 5 of reaction sequence 6.

[Reaction sequence 10 (genes listed for only part of it)]
1) Nitrate => Nitrite. Reaction R00798 or R09497 or R03071. No gene is listed for this step.
2) Nitrite <=> Ammonia. Ammonia + 3 NAD+ + 2 H2O <=> Nitrite + 3 NADH + 3 H+ (R00787, EC 1.7.1.15). Catalysed by nitrite reductase (NADH) large subunit: nasD (GmarT_29910). Alternatively: Ammonia + 2 H2O + 6 Ferricytochrome c <=> Nitrite + 6 Ferrocytochrome c + 6 H+ (R05712, EC 1.7.2.2). Catalysed by nitrite reductase (cytochrome c-552): nrfA (GmarT_51430); cytochrome c nitrite reductase small subunit: nrfH (GmarT_51440).

[Further reactions]
* Acetyl-CoA <=> Malonyl-CoA. ATP + Acetyl-CoA + HCO3- <=> ADP + Orthophosphate + Malonyl-CoA (R00742, EC 6.4.1.2). Catalysed by acetyl-CoA carboxylase, biotin carboxylase subunit: accC (GmarT_03480); acetyl-CoA carboxylase carboxyl transferase subunit alpha: accA (GmarT_21740); acetyl-CoA carboxylase carboxyl transferase subunit beta: accD (GmarT_25270); acetyl-CoA carboxylase biotin carboxyl carrier protein: accB (GmarT_03470).
* Propenoyl-CoA <=> Propanoyl-CoA. Propanoyl-CoA + NADP+ <=> Propenoyl-CoA + NADPH + H+ (R00919, EC 1.3.1.-). Catalysed by acrylyl-CoA reductase (NADPH): acuI_1 (GmarT_05930).
* Acetoacetyl-CoA <=> Acetyl-CoA. 2 Acetyl-CoA <=> CoA + Acetoacetyl-CoA (R00238, EC 2.3.1.9). Catalysed by acetyl-CoA C-acetyltransferase: thlA (GmarT_36830).
* Oxaloacetate + Acetyl-CoA <=> Citrate. Citrate + CoA <=> Acetyl-CoA + H2O + Oxaloacetate (R00351, EC 2.3.3.1, 2.3.3.5). Catalysed by citrate synthase: citZ_2 (GmarT_54180); 2-methylcitrate synthase: citZ_2 (GmarT_54180), citZ_1 (GmarT_47620).
* 2-Oxoglutarate <=> L-Glutamate. L-Glutamate + NADP+ + H2O <=> 2-Oxoglutarate + Ammonia + NADPH + H+ (R00248, EC 1.4.1.13, 1.4.1.3). Catalysed by glutamate dehydrogenase (NAD(P)+): gdhA_1 (GmarT_12870), gdhA_2 (GmarT_16660); glutamate synthase (NADPH) large chain: gltB_1 (GmarT_08670); glutamate synthase (NADPH) small chain: gltB_2 (GmarT_08680).
* 5-Oxopentanoate <=> Glutarate. 5-Oxopentanoate + NAD+ + H2O <=> Glutarate + NADH + H+ (R02401, EC 1.2.1.20). Catalysed by succinate-semialdehyde dehydrogenase / glutarate-semialdehyde dehydrogenase: gabD1 (GmarT_19260).
* (S)-2-Hydroxyglutarate <=> 2-Oxoglutarate. (S)-2-Hydroxyglutarate + Quinone <=> 2-Oxoglutarate + Hydroquinone (R12217, EC 1.1.5.13). Catalysed by (S)-2-hydroxyglutarate dehydrogenase: lhgO (GmarT_43070).
* L-2-Aminoadipate 6-semialdehyde <=> L-2-Aminoadipate (R13037). Catalysed by L-aminoadipate-semialdehyde dehydrogenase: gabD_2 (GmarT_15730).
* trans-Cinnamate <=> cis-3-(3-Carboxyethenyl)-3,5-cyclohexadiene-1,2-diol. trans-Cinnamate + Oxygen + NADH + H+ <=> cis-3-(3-Carboxyethenyl)-3,5-cyclohexadiene-1,2-diol + NAD+ (R06783, EC 1.14.12.19). Catalysed by 3-phenylpropionate/trans-cinnamate dioxygenase ferredoxin component: hcaC_2 (GmarT_11770).
* Phenylacetic acid <=> Phenylacetyl-CoA. ATP + Phenylacetic acid + CoA <=> AMP + Diphosphate + Phenylacetyl-CoA (R02539, EC 6.2.1.30). Catalysed by phenylacetate-CoA ligase: paaK (GmarT_54260).
* CO2 <=> Formylmethanofuran. Formylmethanofuran + 2 Oxidized ferredoxin + H2O <=> Methanofuran + 2 Reduced ferredoxin + CO2 + 2 H+ (R03015, EC 1.2.7.12). Catalysed by formylmethanofuran dehydrogenase subunit A: fhcA (GmarT_38790); formylmethanofuran dehydrogenase subunit B: GmarT_27960; formylmethanofuran dehydrogenase subunit C: fhcC (GmarT_20640).
* Formylmethanofuran <=> 5-Formyl-5,6,7,8-tetrahydromethanopterin. Formylmethanofuran + 5,6,7,8-Tetrahydromethanopterin <=> Methanofuran + 5-Formyl-5,6,7,8-tetrahydromethanopterin (R03390, EC 2.3.1.101). Catalysed by formylmethanofuran--tetrahydromethanopterin N-formyltransferase: fhcD (GmarT_39510).
* 5-Formyl-5,6,7,8-tetrahydromethanopterin <=> 5,10-Methenyltetrahydromethanopterin. 5,10-Methenyltetrahydromethanopterin + H2O <=> 5-Formyl-5,6,7,8-tetrahydromethanopterin + H+ (R03464, EC 3.5.4.27). Catalysed by methenyltetrahydromethanopterin cyclohydrolase: mch (GmarT_12110).
* Acetate <=> Acetyl-CoA. ATP + Acetate + CoA <=> AMP + Diphosphate + Acetyl-CoA (R00235, EC 6.2.1.1). Catalysed by acetyl-CoA synthetase: acsA (GmarT_01440), acs (GmarT_36840).
* Formate + Tetrahydrofolate <=> 10-Formyltetrahydrofolate. Tetrahydrofolate + Formate + ATP <=> ADP + Orthophosphate + 10-Formyltetrahydrofolate (R00943, EC 6.3.4.3). Catalysed by formate--tetrahydrofolate ligase: fhs (GmarT_49410).
* 10-Formyltetrahydrofolate <=> 5,10-Methenyltetrahydrofolate. 5,10-Methenyltetrahydrofolate + H2O <=> 10-Formyltetrahydrofolate + H+ (R01655, EC 3.5.4.9). Catalysed by methylenetetrahydrofolate dehydrogenase (NADP+) / methenyltetrahydrofolate cyclohydrolase: folD (GmarT_40100).
* 5,10-Methenyltetrahydrofolate <=> 5,10-Methylenetetrahydrofolate. 5,10-Methylenetetrahydrofolate + NADP+ <=> 5,10-Methenyltetrahydrofolate + NADPH (R01220, EC 1.5.1.5). Catalysed by methylenetetrahydrofolate/methylenetetrahydromethanopterin dehydrogenase (NADP+): mtdA (GmarT_10990); methylenetetrahydrofolate dehydrogenase (NADP+) / methenyltetrahydrofolate cyclohydrolase: folD.
* 5,10-Methylenetetrahydrofolate <=> 5-Methyltetrahydrofolate. 5-Methyltetrahydrofolate + NAD+ <=> 5,10-Methylenetetrahydrofolate + NADH + H+ (R07168, EC 1.5.1.54). Catalysed by methylenetetrahydrofolate reductase (NADH): metF (GmarT_60280).
* (2R)-O-Phospho-3-sulfolactate <=> (2R)-3-Sulfolactate. (2R)-O-Phospho-3-sulfolactate + H2O <=> (2R)-3-Sulfolactate + Orthophosphate (R05789, EC 3.1.3.71). Catalysed by 2-phosphosulfolactate phosphatase: comB (GmarT_22710).
* (2R)-3-Sulfolactate <=> 3-Sulfopyruvate. (2R)-3-Sulfolactate + NAD+ <=> 3-Sulfopyruvate + NADH + H+ (R07136, EC 1.1.1.37). Catalysed by malate dehydrogenase: mdh_2.
* D-Galactonate <=> 2-Dehydro-3-deoxy-D-galactonate. D-Galactonate <=> 2-Dehydro-3-deoxy-D-galactonate + H2O (R03033, EC 4.2.1.6). Catalysed by galactonate dehydratase: dgoD_1 (GmarT_22590).
* L-Xylulose 5-phosphate <=> L-Ribulose 5-phosphate. L-Ribulose 5-phosphate <=> L-Xylulose 5-phosphate (R03244, EC 5.1.3.22). Catalysed by L-ribulose-5-phosphate 3-epimerase: iolE_1 (GmarT_05400), GmarT_37910, GmarT_45520, ulaE_2 (GmarT_55020).
* D-Galacturonate <=> D-Tagaturonate (R01983, EC 5.3.1.12). Catalysed by glucuronate isomerase: uxaC (GmarT_11890).
* Oxaloacetate <=> Phosphoenolpyruvate. ATP + Oxaloacetate <=> ADP + Phosphoenolpyruvate + CO2 (R00341, EC 4.1.1.49). Catalysed by phosphoenolpyruvate carboxykinase (ATP): pckA (GmarT_20670).
* N(alpha)-Acetyl-L-2,4-diaminobutyrate <=> L-2,4-Diaminobutanoate. N(alpha)-Acetyl-L-2,4-diaminobutyrate + H2O <=> L-2,4-Diaminobutanoate + Acetate (R09801, EC 3.5.1.125). Catalysed by N2-acetyl-L-2,4-diaminobutanoate deacetylase: GmarT_14770.
* Thiosulfate <=> Tetrathionate. 2 Thiosulfate + 2 Ferricytochrome c <=> Tetrathionate + 2 Ferrocytochrome c (R00029, EC 1.8.2.2). Catalysed by thiosulfate dehydrogenase: GmarT_30940.
* (Z)-But-2-ene-1,2,3-tricarboxylate <=> (2S,3R)-3-Hydroxybutane-1,2,3-tricarboxylate. (2S,3R)-3-Hydroxybutane-1,2,3-tricarboxylate <=> (Z)-But-2-ene-1,2,3-tricarboxylate + H2O (R04425, EC 4.2.1.99). Catalysed by aconitate hydratase A / 2-methylisocitrate dehydratase: acn.
* D-Galacturonate <=> L-Galactonate. L-Galactonate + NADP+ <=> D-Galacturonate + NADPH + H+ (R07676, EC 1.1.1.-). Catalysed by D-galacturonate reductase: ydgJ_1 (GmarT_10690).
* Acetaldehyde <=> Acetate. Acetaldehyde + NAD+ + H2O <=> Acetate + NADH + H+ (R00710, EC 1.2.1.3). Catalysed by aldehyde dehydrogenase (NAD+): betB (GmarT_31470), feaB (GmarT_39270).
* Glycolate <=> Glyoxylate. Glycolate + Oxygen <=> Glyoxylate + Hydrogen peroxide (R00475, EC 1.1.3.15). Catalysed by glycolate dehydrogenase FAD-linked subunit: GmarT_23320; glycolate dehydrogenase FAD-binding subunit: GmarT_23310; glycolate dehydrogenase iron-sulfur subunit: lutA_2 (GmarT_23300).
* Glycolate <=> Glyoxylate. Glycolate + Acceptor <=> Glyoxylate + Reduced acceptor (R00476, EC 1.1.99.14). Catalysed by glycolate dehydrogenase FAD-linked subunit: GmarT_23320; glycolate dehydrogenase FAD-binding subunit: GmarT_23310; glycolate dehydrogenase iron-sulfur subunit: lutA_2.
* Pyruvate <=> Phosphoenolpyruvate. ATP + Pyruvate <=> ADP + Phosphoenolpyruvate (R00200, EC 2.7.1.40). Catalysed by pyruvate kinase: pyk (GmarT_57340).
* Phosphonoacetaldehyde <=> Acetaldehyde. Phosphonoacetaldehyde + H2O <=> Acetaldehyde + Orthophosphate (R00747, EC 3.11.1.1). Catalysed by phosphonoacetaldehyde hydrolase: phnX (GmarT_01730).

The pathway described above: Microbial metabolism in diverse environments - Gimesia maris
KEGG pathway gmr01120
Class: Pathway map
